pseudomonas_carveme (bnsb-lab-iith/NAViFluX): Iron uptake and metabolism
Organism: an organism or community that the file does not name
13 reactions and 21 genes.
The model file names no subsystems; reactions are grouped by the subsystem or pathway that their identifiers have in BiGG, VMH, KEGG or MetaCyc, so a group may be only a fragment of its pathway.

1. L Aspartate 3 hydroxylase (ASP3H)
   2-Oxoglutarate + L-Aspartate + O2 => Erythro 3 HydroxyL aspartate + CO2 + Succinate  (cytosol)
   Genes: NP_250994.1

2. Ferribactin synthase  P putida specific (FBACS)
   L-2,4-Diaminobutanoate + Erythro 3 HydroxyL aspartate + L-Aspartate + Glycine + N5 hydroxyL ornithine + Ornithine + L-Serine + H+ => Ferribactin Pputida KT2440 specific + 6 H2O  (cytosol)
   Genes: NP_249912.1 and NP_251092.1 and NP_251114.1 and NP_252767.1

3. Carboxymycobactin transport via ton system  extracellular (CMCBTFtonex)
   Iron(III) chelated carboxymycobactin T (R=8 carbon, final carbon is carboxyl group) [extracellular space] + H+ [periplasm] => Iron(III) chelated carboxymycobactin T (R=8 carbon, final carbon is carboxyl group) [periplasm] + H+ [cytosol]
   Genes: NP_248890.1 and NP_249660.1 and NP_250600.1

4. Carboxymycobactin transport via ABC system  periplasm (CMCBTFabcpp)
   ATP [cytosol] + Iron(III) chelated carboxymycobactin T (R=8 carbon, final carbon is carboxyl group) [periplasm] + H2O [cytosol] => ADP [cytosol] + Iron(III) chelated carboxymycobactin T (R=8 carbon, final carbon is carboxyl group) [cytosol] + H+ [cytosol] + Phosphate [cytosol]
   Genes: NP_251602.1 and NP_251603.1 and NP_251604.1

5. Carboxymycobactin secretion  to periplasm (CMCBTFtpp)
   Carboxymycobactin T (R=8 carbon, final carbon is carboxyl group) [cytosol] + H+ [periplasm] => Carboxymycobactin T (R=8 carbon, final carbon is carboxyl group) [periplasm] + H+ [cytosol]

6. Carboxymycobactin secretion  to extracellular (CMCBTFtex)
   Carboxymycobactin T (R=8 carbon, final carbon is carboxyl group) [periplasm] + H+ [periplasm] => Carboxymycobactin T (R=8 carbon, final carbon is carboxyl group) [extracellular space] + H+ [cytosol]

7. Iron transport from ferric dicitrate via ABC system  periplasm (FE3DCIT2abcpp)
   ATP [cytosol] + Fe(III)dicitrate [periplasm] + H2O [cytosol] => ADP [cytosol] + Fe(III)dicitrate [cytosol] + H+ [cytosol] + Phosphate [cytosol]
   Genes: NP_251602.1 and NP_251603.1 and NP_251604.1

8. Ferric dicitrate reductase  fmn (FE3DCITR3)
   2 Fe(III)dicitrate + Reduced FMN => 4 Citrate + 2 Fe2+ + FMN C17H19N4O9P + 2 H+  (cytosol)
   Genes: NP_252087.1 or NP_253305.1

9. L ornithine 5 monooxygenase (ORN5O)
   Nicotinamide adenine dinucleotide - reduced + O2 + Ornithine => H2O + N5 hydroxyL ornithine + Nicotinamide adenine dinucleotide  (cytosol)
   Genes: NP_251076.1

10. Pyoverdine maduration I (PYOVDM1)
   Ferribactin Pputida KT2440 specific => Pyoverdine precursor I  (periplasm)
   Genes: NP_251082.1 and NP_251084.1 and NP_251085.1

11. Pyoverdine maduration 2 (PYOVDM2)
   Pyoverdine precursor I => Pyoverdine P putida specific  (periplasm)
   Genes: NP_251083.1

12. Pyoverdine export system (PYOVD2tex)
   ATP [cytosol] + H2O [cytosol] + Pyoverdine P putida specific [periplasm] => ADP [cytosol] + H+ [cytosol] + Phosphate [cytosol] + Pyoverdine P putida specific [extracellular space]
   Genes: NP_251079.1 and NP_251080.1 and NP_251081.1

13. Ferripyoverdine complex formation  P putida KT2440 specific (FE3PYOVDL2)
   Iron (Fe3+) + Pyoverdine P putida specific <=> Ferrypyoverdine P putida KT2440 specific  (extracellular space)
   Genes: none (spontaneous)